Pentose and glucuronate interconversions in an organism or community that the file does not name
Subsystem of bin26.mdl (vicru93/Community-scale-metabolic-modelling-in-AD), a genome-scale metabolic model of an organism or community that the file does not name. It holds 7 reactions and 15 genes.
The model file names no subsystems; reactions are grouped by the subsystem or pathway that their identifiers have in BiGG, VMH, KEGG or MetaCyc, so a group may be only a fragment of its pathway.

reaction | equation | compartment | EC | gene rule | PMID
rxn01114_c0: ATP:D-ribulose 5-phosphotransferase | ATP + D-Ribulose => ADP + H+ + D-Ribulose5-phosphate | cytosol | 2.7.1.16, 2.7.1.47 | bin26.fa_assembly.RAST.CDS.2133 and bin26.fa_assembly.RAST.CDS.2132 and bin26.fa_assembly.RAST.CDS.2133_mRNA and bin26.fa_assembly.RAST.CDS.2132_mRNA | -
rxn01292_c0: L-Arabinose aldose-ketose-isomerase | L-Arabinose <=> L-Ribulose | cytosol | 5.3.1.4 | bin26.fa_assembly.RAST.CDS.2134_mRNA and bin26.fa_assembly.RAST.CDS.2134 | -
rxn01763_c0: ATP:L-ribulose 5-phosphotransferase | ATP + L-Ribulose => ADP + H+ + L-ribulose-5-phosphate | cytosol | 2.7.1.16 | bin26.fa_assembly.RAST.CDS.2133 and bin26.fa_assembly.RAST.CDS.2132 and bin26.fa_assembly.RAST.CDS.2133_mRNA and bin26.fa_assembly.RAST.CDS.2132_mRNA | -
rxn01044_c0: D-xylose aldose-ketose-isomerase | Xylose <=> D-Lyxulose | cytosol | 5.3.1.5 | bin26.fa_assembly.RAST.CDS.474 | -
rxn01199_c0: ATP:D-xylulose 5-phosphotransferase | ATP + D-Lyxulose => ADP + H+ + D-Xylulose5-phosphate | cytosol | 2.7.1.17 | bin26.fa_assembly.RAST.CDS.475_mRNA and bin26.fa_assembly.RAST.CDS.475 and bin26.fa_assembly.RAST.CDS.768 and bin26.fa_assembly.RAST.CDS.768_mRNA | -
rxn00213_c0: UTP:alpha-D-glucose-1-phosphate uridylyltransferase | UTP + Glucose-1-phosphate => PPi + UDP-glucose | cytosol | 2.7.7.9 | bin26.fa_assembly.RAST.CDS.2083_mRNA and bin26.fa_assembly.RAST.CDS.2083 | -
rxn01390_c0: ATP:L-xylulose 1-phosphotransferase | ATP + L-Lyxulose => ADP + H+ + L-Xylulose 1-phosphate | cytosol | 2.7.1.5 | bin26.fa_assembly.RAST.CDS.127_mRNA and bin26.fa_assembly.RAST.CDS.127 | -